Path2Models BMID000000142643: Histidine metabolism
Organism: Nostoc sp. (strain ATCC 29411 / PCC 7524)
10 reactions and 12 genes.
The model assigns no subsystems; reactions are grouped by the KEGG pathway of their KEGG reaction, so a group may be only a fragment of its pathway. Arrows are two-way because the pipeline did not curate directions.

- ATP + 5-phosphoribosyl diphosphate <=> diphosphate(3-) + 1-(5-phospho-D-ribosyl)-ATP in the intracellular. 1-(5-phospho-D-ribosyl)-ATP:diphosphate phospho-alpha-D-ribosyl-transferase (EC 2.4.2.17), encoded by Nos7524_0349 or Nos7524_3036.
- H(+) + diphosphate(3-) + 1-(5-phosphoribosyl)-5'-AMP <=> 1-(5-phospho-D-ribosyl)-ATP + H2O in the intracellular. Phosphoribosyl-ATP pyrophosphohydrolase (EC 3.6.1.31), encoded by Nos7524_2614.
- 3-(imidazol-4-yl)-2-oxopropyl phosphate(2-) + L-glutamate <=> L-histidinol phosphate(1-) + 2-oxoglutarate in the intracellular. 5-Amino-2-oxopentanoate:2-oxoglutarate aminotransferase (EC 2.6.1.9), encoded by Nos7524_2289 or Nos7524_5477.
- 3-(imidazol-4-yl)-2-oxopropyl phosphate(2-) + H2O <=> D-erythro-1-(imidazol-4-yl)glycerol 3-phosphate(2-) in the intracellular. D-erythro-1-(Imidazol-4-yl)glycerol 3-phosphate hydro-lyase (EC 4.2.1.19), encoded by Nos7524_5137.
- H(+) + D-erythro-1-(imidazol-4-yl)glycerol 3-phosphate(2-) + 5-amino-1-(5-phospho-D-ribosyl)imidazole-4-carboxamide(2-) + L-glutamate <=> 5-[(5-phospho-1-deoxy-D-ribulos-1-ylimino)methylamino]-1-(5-phospho-D-ribosyl)imidazole-4-carboxamide + L-glutamine zwitterion in the intracellular. R04558 (EC 2.4.2.-, 4.1.3.-), encoded by Nos7524_0076 or Nos7524_1301.
- 1-(5-phospho-D-ribosyl)-5-[(5-phospho-D-ribosylamino)methylideneamino]imidazole-4-carboxamide(4-) <=> 5-[(5-phospho-1-deoxy-D-ribulos-1-ylimino)methylamino]-1-(5-phospho-D-ribosyl)imidazole-4-carboxamide in the intracellular. N-(5'-Phospho-D-ribosylformimino)-5-amino-1- (5''-phospho-D-ribosyl)-4-imidazolecarboxamide ketol-isomerase (EC 5.3.1.16), encoded by Nos7524_2053.
- 1-(5-phospho-D-ribosyl)-5-[(5-phospho-D-ribosylamino)methylideneamino]imidazole-4-carboxamide(4-) <=> 1-(5-phosphoribosyl)-5'-AMP + H2O in the intracellular. 1-(5-phospho-D-ribosyl)-AMP 1,6-hydrolase (EC 3.5.4.19), encoded by Nos7524_2614.
- H2O + N-formyl-L-aspartate(2-) <=> formate + L-aspartate(1-) in the intracellular. N-Formyl-L-aspartate amidohydrolase (EC 3.5.1.15, 3.5.1.8), encoded by Nos7524_3932.
- H2O + L-histidinal + NAD(+) <=> 2 H(+) + NADH(2-) + L-histidine zwitterion in the intracellular. L-histidinal:NAD+ oxidoreductase (EC 1.1.1.23), encoded by Nos7524_2652 or Nos7524_2831.
- H(+) + NADH(2-) + L-histidinal <=> L-histidinol(1+) + NAD(+) in the intracellular. L-Histidinol:NAD+ oxidoreductase (EC 1.1.1.23), encoded by Nos7524_2652 or Nos7524_2831.

Genes: Nos7524_0349, Nos7524_3036, Nos7524_2652, Nos7524_2831, Nos7524_2289, Nos7524_5477, Nos7524_5137, Nos7524_2053, Nos7524_2614, Nos7524_0076, Nos7524_1301, Nos7524_3932